EMBL GEMs Pleurocapsa sp PCC 7327: Amino acids and related molecules
Organism: Pleurocapsa sp PCC 7327
4 reactions and 3 genes.
The model file names no subsystems; reactions are grouped by the subsystem or pathway that their identifiers have in BiGG, VMH, KEGG or MetaCyc, so a group may be only a fragment of its pathway.

- N2-Acetyl-L-ornithine + H2O -> Acetate + L Ornithine in the cytosol. Acetylornithine deacetylase (EC 3.5.1.14, 3.5.1.16), no gene assigned.
- 2-Oxoglutarate + L Ornithine -> L-Glutamate + L-Glutamate 5-semialdehyde in the cytosol. Ornithine transaminase (EC 2.6.1.13), encoded by WP_015143030.1.
- 2,3-diketo-5-methylthio-1-phosphopentane <-> H+ + 2 hydroxy 3 keto 5 methylthiopentenyl 1 phosphate in the cytosol. 2 3 diketo 5 methylthiopentyl 1 phosphate enolase (EC 3.1.3.77, 5.3.2.5), encoded by WP_015142382.1.
- H2O + 2 hydroxy 3 keto 5 methylthiopentenyl 1 phosphate -> H+ + Phosphate + 1 2 dihydroxy 3 keto 5 methylthiopentene in the cytosol. 2 hydroxy 3 keto 5 methylthiopentenyl 1 phosphate phophatase, encoded by WP_015143985.1.

Genes: WP_015142382.1, WP_015143985.1, WP_015143030.1